iCN718 strain model 405416.6: Lysine biosynthesis
Organism: Acinetobacter baumannii strain 405416.6
11 reactions and 13 genes.

reaction | equation | compartment | EC | gene rule | PMID
SDPTA: Succinyldiaminopimelate transaminase | 2-Oxoglutarate + N-Succinyl-LL-2,6-diaminoheptanedioate <=> L-Glutamate + N-Succinyl-2-L-amino-6-oxoheptanedioate | cytosol | 2.6.1.17 | ABAYE2181 | -
SDPDS: Succinyl-diaminopimelate desuccinylase | H2O + N-Succinyl-LL-2,6-diaminoheptanedioate => LL-2,6-Diaminoheptanedioate + Succinate | cytosol | 3.5.1.18 | ABAYE0676 | -
DAPE: Diaminopimelate epimerase | LL-2,6-Diaminoheptanedioate <=> Meso-2,6-Diaminoheptanedioate | cytosol | 5.1.1.7 | ABAYE0861 | -
DAPDC: Diaminopimelate decarboxylase | Meso-2,6-Diaminoheptanedioate + H+ => CO2 + L-Lysine | cytosol | 4.1.1.20 | ABAYE0860 | -
LYSTRS: Lysyl-tRNA synthetase | ATP C10H12N5O13P3 + L-Lysine + TRNA(Lys) => AMP C10H12N5O7P + L-Lysine-tRNA (Lys) + Diphosphate | cytosol | 6.1.1.6 | ABAYE0854 or ABAYE2794 | -
DHDPS: Dihydrodipicolinate synthase | L-Aspartate 4-semialdehyde + Pyruvate => 2,3-Dihydrodipicolinate + 2 H2O + H+ | cytosol | - | ABAYE0058 or ABAYE2388 or ABAYE2878 | -
DHDPRx_r: Dihydrodipicolinate reductase (NADH) reversible | 2,3-Dihydrodipicolinate + H+ + NADH => NAD+ + 2,3,4,5-Tetrahydrodipicolinate | cytosol | 1.3.1.26 | ABAYE0036 | -
THDPS: Tetrahydrodipicolinate succinylase | H2O + Succinyl-CoA + 2,3,4,5-Tetrahydrodipicolinate => CoA + N-Succinyl-2-L-amino-6-oxoheptanedioate | cytosol | 2.3.1.117 | ABAYE0923 | -
DHDPRy: Dihydrodipicolinate reductase (NADPH) | 2,3-Dihydrodipicolinate + H+ + NADPH => NADP+ + 2,3,4,5-Tetrahydrodipicolinate | cytosol | 1.3.1.26 | ABAYE0036 | -
HSDxi: Homoserine dehydrogenase  NADH   irreversible | L-Aspartate 4-semialdehyde + H+ + NADH <=> L-Homoserine + NAD+ | cytosol | 1.1.1.3 | ABAYE1937 or ABAYE3530 | -
HSDy: Homoserine dehydrogenase (NADPH) | L-Homoserine + NADP+ <=> L-Aspartate 4-semialdehyde + H+ + NADPH | cytosol | 1.1.1.3 | ABAYE1937 or ABAYE3530 | -

Genes: ABAYE0058, ABAYE2388, ABAYE2878, ABAYE0036, ABAYE0923, ABAYE2181, ABAYE0676, ABAYE0861, ABAYE0860, ABAYE0854, ABAYE2794, ABAYE1937, ABAYE3530